PnecC-FNE-F8_SEED_model (celawson87/reverseEcology): Lipopolysaccharide biosynthesis
Organism: an organism or community that the file does not name
15 reactions and 18 genes.
The model file names no subsystems; reactions are grouped by the subsystem or pathway that their identifiers have in BiGG, VMH, KEGG or MetaCyc, so a group may be only a fragment of its pathway.

- HMA + UDP-N-acetylglucosamine => ACP + UDP-3-O-(beta-hydroxymyristoyl)-N-acetylglucosamine in the cytosol_0. 3 Hydroxytetradecanoly acyl carrier protein UDP N acetyl (EC 2.3.1.129), encoded by PnecC-FNE-F8_CDS_3392.
- H2O + UDP-3-O-(beta-hydroxymyristoyl)-N-acetylglucosamine <=> UDP-3-O-(beta-hydroxymyristoyl)-D-glucosamine + Acetate in the cytosol_0. UDP-3-O-acetylglucosamine deacetylase (EC 3.5.1.-), encoded by PnecC-FNE-F8_CDS_3039.
- HMA + UDP-3-O-(beta-hydroxymyristoyl)-D-glucosamine => ACP + H+ + UDP-2,3-bis(3-hydroxytetradecanoyl)glucosamine in the cytosol_0. UDP-3-O-(3-hydroxymyristoyl)glucosamine acyltransferase (EC 2.3.1.-), encoded by PnecC-FNE-F8_CDS_3394.
- Lipid X + UDP-2,3-bis(3-hydroxytetradecanoyl)glucosamine <=> UDP + Lipid A disaccharide in the cytosol_0. UDP-2,3-bis(3-hydroxytetradecanoyl)-beta-D-glucosamine:2,3-bis-(3- (EC 2.4.1.182), encoded by PnecC-FNE-F8_CDS_3391.
- ATP + Lipid A disaccharide <=> Lipid IV(A) + ADP in the cytosol_0. ATP:2,3,2',3'-tetrakis(3-hydroxytetradecanoyl)-D-glucosaminyl-beta- (EC 2.7.1.130), encoded by PnecC-FNE-F8_CDS_2864.
- H2O + UDP-2,3-bis(3-hydroxytetradecanoyl)glucosamine => UMP + Lipid X in the cytosol_0. UDP-2,3-bis(3-hydroxytetradecanoyl)glucosamine diphosphatase (EC 3.6.1.-), encoded by PnecC-FNE-F8_CDS_2704.
- H2O + Phosphoenolpyruvate + D-Arabinose5-phosphate => H+ + Phosphate + 3-Deoxy-D-manno-octulosonate8-phosphate in the cytosol_0. 2-Dehydro-3-deoxy-D-octonate-8-phosphate (EC 2.5.1.55), encoded by PnecC-FNE-F8_CDS_3001.
- H2O + 3-Deoxy-D-manno-octulosonate8-phosphate => H+ + Phosphate + KDO in the cytosol_0. 3-Deoxy-D-manno-octulosonate-8-phosphate 8-phosphohydrolase (EC 3.1.3.45), encoded by PnecC-FNE-F8_CDS_4102.
- KDO + CTP => PPi + CMP-KDO in the cytosol_0. CTP:3-deoxy-D-manno-octulosonate cytidylyltransferase (EC 2.7.7.38), encoded by PnecC-FNE-F8_CDS_2862.
- Dodecanoyl-ACP + kdo2-lipid iva => ACP + Lauroyl-KDO2-lipid IV(A) in the cytosol_0. Endotoxin Synthesis (lauroyl transferase) (EC 2.3.1.-), encoded by PnecC-FNE-F8_CDS_4227 or PnecC-FNE-F8_CDS_4253 or PnecC-FNE-F8_CDS_4275.
- Sedoheptulose7-phosphate <=> D-Glycero-D-manno-heptose7-phosphate in the cytosol_0. sedoheptulose 7-phosphate isomerase (EC 5.-.-.-), encoded by PnecC-FNE-F8_CDS_2906 or PnecC-FNE-F8_CDS_4378.
- ATP + D-Glycero-D-manno-heptose7-phosphate <=> D-Glycero-D-manno-heptose1-7-bisphosphate + ADP in the cytosol_0. D-glycero-D-manno-heptose 7-phosphate kinase (EC 2.7.-.-), encoded by PnecC-FNE-F8_CDS_4394 or PnecC-FNE-F8_CDS_4181.
- H2O + D-Glycero-D-manno-heptose1-7-bisphosphate => H+ + Phosphate + D-Glycero-D-manno-heptose1-phosphate in the cytosol_0. D-glycero-D-manno-heptose 1,7-bisphosphate phosphatase (EC 3.1.-.-), encoded by PnecC-FNE-F8_CDS_2907.
- ATP + D-Glycero-D-manno-heptose1-phosphate <=> ADP-D-glycero-D-manno-heptose + PPi in the cytosol_0. D-glycero-D-manno-hepose 1-phosphate adenyltransferase (EC 2.7.-.-), encoded by PnecC-FNE-F8_CDS_4394 or PnecC-FNE-F8_CDS_4181.
- ADP-D-glycero-D-manno-heptose <=> ADP-L-glycero-D-manno-heptose in the cytosol_0. ADP-D-glycero-D-manno-heptose 6-epimerase (EC 5.1.3.20), encoded by PnecC-FNE-F8_CDS_4393.